Citric acid cycle in Escherichia coli MS 198 1
Subsystem of AGORA2 Escherichia coli MS 198 1, a genome-scale metabolic model of Escherichia coli MS 198 1, version 2.01. It holds 25 reactions and 36 genes.

1. aconitase (half-reaction A, Citrate hydro-lyase), EC 4.2.1.3
   Citrate <=> cis-Aconitate + H2O  (cytosol)
   Genes: HMPREF9552_RS03685 or (HMPREF9552_RS18115 and HMPREF9552_RS18115)

2. aconitase (half-reaction B, Isocitrate hydro-lyase), EC 4.2.1.3
   cis-Aconitate + H2O <=> Isocitrate  (cytosol)
   Genes: HMPREF9552_RS03685 or (HMPREF9552_RS18115 and HMPREF9552_RS18115)

3. isocitrate dehydrogenase NAD irreversible
   Isocitrate + NAD+ => 2-Oxoglutarate + CO2 + NADH  (cytosol)

4. 2-oxoglutarate dehydrogenase, EC 1.2.4.2
   2-Oxoglutarate + H+ + Thiamine diphosphate => 3-Carboxy-1-hydroxypropyl-ThPP + CO2  (cytosol)
   Genes: 749549.3.4491_11.peg or 749549.3.4493_12.peg or 749549.3.4701_13.peg

5. 3-Carboxy-1-hydroxypropyl-ThPP:lipoamide, EC 1.2.4.2
   3-Carboxy-1-hydroxypropyl-ThPP + lipoamide <=> S-Succinyldihydrolipoamide + Thiamine diphosphate  (cytosol)
   Genes: 749549.3.4491_11.peg or 749549.3.4493_12.peg or 749549.3.4701_13.peg

6. Isocitrate Dehydrogenase (NADP), EC 1.1.1.42
   Isocitrate + NADP+ => 2-Oxoglutarate + CO2 + NADPH  (cytosol)
   Genes: 749549.3.1076_7.peg

7. Isocitrate lyase, EC 4.1.3.1
   Isocitrate => glyoxylate + Succinate  (cytosol)
   Genes: 749549.3.3725_41.peg

8. succinate dehydrogenase
   FAD + Succinate => FADH2 + Fumarate  (cytosol)

9. fumarate reductase, EC 1.3.99.1
   Fumarate + Menaquinol 8 => Menaquinone 8 + Succinate  (cytosol)
   Genes: 749549.3.3551_26.peg or 749549.3.3552_24.peg

10. Malate dehydrogenase (menaquinone 8 as acceptor), EC 1.1.5.4
   L-malate + Menaquinone 8 => Menaquinol 8 + Oxaloacetate  (cytosol)
   Genes: 749549.3.1816_40.peg

11. Malate Dehydrogenase, EC 1.1.1.299, 1.1.1.37
   L-malate + NAD+ <=> H+ + NADH + Oxaloacetate  (cytosol)
   Genes: 749549.3.1988_38.peg or 749549.3.2317_38.peg

12. ITP oxaloacetate carboxy lyase adding ITP phosphoenolpyruvate forming, irreversible
   ITP(3-) + Oxaloacetate => CO2 + IDP(3-) + Phosphoenolpyruvate  (cytosol)
   Genes: WP_000050153.1 or HMPREF9552_RS12950

13. Oxaloacetate synthase, reversible, EC 2.3.3.1, 2.3.3.3, 4.1.3.7
   Citrate + CoA + H+ <=> Acetyl-CoA + H2O + Oxaloacetate  (cytosol)
   Genes: 749549.3.4484.peg

14. phosphoenolpyruvate carboxykinase, EC 4.1.1.49
   ATP + Oxaloacetate => ADP + CO2 + Phosphoenolpyruvate  (cytosol)

15. succinate dehydrogenase (irreversible) (menaquinone8)
   Menaquinone 8 + Succinate => Fumarate + Menaquinol 8  (cytosol)
   Genes: 749549.3.4486_29.peg or 749549.3.4487_33.peg

16. fumarate reductase, EC 1.3.99.1
   2-Demethylmenaquinol 8 + Fumarate => 2-Demethylmenaquinone 8 + Succinate  (cytosol)
   Genes: 749549.3.3551_26.peg or 749549.3.3552_24.peg

17. succinate dehydrogenase (irreversible), EC 1.3.5.2
   Ubiquinone-8 + Succinate => Fumarate + Ubiquinol-8  (cytosol)
   Genes: 749549.3.4486_29.peg or 749549.3.4487_33.peg

18. fumarate reductase, EC 1.3.99.1
   Fumarate + Ubiquinol-8 => Ubiquinone-8 + Succinate  (cytosol)

19. succinyl-CoA synthetase (ADP-forming), EC 6.2.1.5
   ATP + CoA + Succinate <=> ADP + phosphate + Succinyl-CoA  (cytosol)
   Genes: 749549.3.4495_21.peg or 749549.3.4496_20.peg

20. succinyl-CoA:enzyme N6-(dihydrolipoyl)lysine S-succinyltransferase, irreversible
   dihydrolipoamide + Succinyl-CoA => S-Succinyldihydrolipoamide + CoA  (cytosol)
   Genes: 749549.3.4491_11.peg or 749549.3.4493_12.peg or 749549.3.4701_13.peg

21. Fumarase, EC 4.2.1.2
   Fumarate + H2O <=> L-malate  (cytosol)
   Genes: 749549.3.1652_35.peg or 749549.3.3536_36.peg or 749549.3.4500_37.peg or 749549.3.5268_34.peg or 749549.3.5269_36.peg

22. (S)-Malate:FAD oxidoreductase, irreversible
   FAD + L-malate => FADH2 + Oxaloacetate  (cytosol)
   Genes: WP_000758076.1 or HMPREF9552_RS16540

23. Malate dehydrogenase (ubiquinone 8 as acceptor), EC 1.1.5.4
   L-malate + Ubiquinone-8 => Oxaloacetate + Ubiquinol-8  (cytosol)
   Genes: 749549.3.1816_40.peg

24. Citrate Lyase, EC 4.1.3.6
   Citrate => Acetate + Oxaloacetate  (cytosol)
   Genes: HMPREF9552_RS02655 or HMPREF9552_RS02660 or HMPREF9552_RS02650

25. succinate dehyrdogenase, EC 1.3.99.1
   FADH2 + Ubiquinone-8 <=> FAD + Ubiquinol-8  (cytosol)
   Genes: ((HMPREF9552_RS04260 or HMPREF9552_RS08475 or WP_000775539.1) and (HMPREF9552_RS04255 or HMPREF9552_RS08480)) or HMPREF9552_RS04270 or HMPREF9552_RS04265

Genes: 749549.3.4491_11.peg, 749549.3.4493_12.peg, 749549.3.4701_13.peg, HMPREF9552_RS03685, HMPREF9552_RS18115, HMPREF9552_RS02655, HMPREF9552_RS02660, HMPREF9552_RS02650, 749549.3.3551_26.peg, 749549.3.3552_24.peg, 749549.3.1652_35.peg, 749549.3.3536_36.peg, 749549.3.4500_37.peg, 749549.3.5268_34.peg, 749549.3.5269_36.peg, 749549.3.1076_7.peg, 749549.3.3725_41.peg, WP_000758076.1, HMPREF9552_RS16540, 749549.3.1988_38.peg, 749549.3.2317_38.peg, 749549.3.1816_40.peg, WP_000050153.1, HMPREF9552_RS12950, 749549.3.4484.peg, HMPREF9552_RS04260, HMPREF9552_RS08475, WP_000775539.1, HMPREF9552_RS04255, HMPREF9552_RS08480, HMPREF9552_RS04270, HMPREF9552_RS04265, 749549.3.4486_29.peg, 749549.3.4487_33.peg, 749549.3.4495_21.peg, 749549.3.4496_20.peg